AGORA2 Enterococcus faecium E1634: Squalene and cholesterol synthesis
Organism: Enterococcus faecium E1634
5 reactions and 5 genes.

1. Hydroxymethylglutaryl CoA synthase, EC 2.3.3.10
   CoA + H+ + Hydroxymethylglutaryl-CoA ⇌ Acetoacetyl-CoA + Acetyl-CoA + H2O  (cytosol)
   Genes: OIW_RS09560

2. Mevalonate Kinase (ATP) Cytosol
   ATP + (R)-mevalonate → (R)-5-phosphonatomevalonate(3-) + ADP + H+  (cytosol)
   Genes: OIW_RS10755

3. Phosphomevalonate Kinase, Cytosol
   (R)-5-phosphonatomevalonate(3-) + ATP → (R)-5-Diphosphomevalonate + ADP  (cytosol)
   Genes: OIW_RS10765

4. Diphosphomevalonate Decarboxylase, Cytosol
   (R)-5-Diphosphomevalonate + ATP → ADP + CO2 + Isopentenyl diphosphate + phosphate  (cytosol)
   Genes: OIW_RS10760

5. Isopentenyl-Diphosphate D-Isomerase, EC 5.3.3.2
   Isopentenyl diphosphate ⇌ Dimethylallyl diphosphate  (cytosol)
   Genes: OIW_RS10770